Reactions with no subsystem in Streptococcus pneumoniae MNZ14
Subsystem of AGORA2 Streptococcus pneumoniae MNZ14, a genome-scale metabolic model of Streptococcus pneumoniae MNZ14, version 2.01. It holds 4 reactions and 5 genes.

reaction | equation | compartment | EC | gene rule | PMID
ATPS4: ATP synthase (four protons for one ATP) | ADP [cytosol] + 4 H+ [extracellular space] + phosphate [cytosol] -> ATP [cytosol] + H2O [cytosol] + 3 H+ [cytosol] | several | 3.6.3.14 | SP4UMMC_RS0104350 and unknown gene and SP4UMMC_RS0104345 and unknown genes and SP4UMMC_RS0104355 and unknown gene and SP4UMMC_RS0104335 and SP4UMMC_RS0104340 | -
TMAOR1: Trimethylamine N-oxide reductase (menaquinol 8) | H+ + Menaquinol 8 + Trimethylamine N-oxide -> H2O + Menaquinone 8 + trimethylamine | cytosol | 1.6.6.9 | - | -
bio1 | 0.0079397 10-Formyltetrahydrofolate + 0.0079397 2-Demethylmenaquinone 8 + 0.0079397 5-Methyltetrahydrofolate + 0.0079397 acyl carrier protein + 0.0018061 Peptidoglycan polymer (n subunits) + 0.0079397 Adenosylcobalamin + 0.0018061 Anteisoheptadecanoyllipoteichoic acid (n=24), linked, unsubstituted + 0.0018061 Anteisoheptadecanoyllipoteichoic acid (n=24), linked, N-acetyl-D-glucosamine + 0.0018061 Anteisoheptadecanoyllipoteichoic acid (n=24), linked, D-alanine substituted + 0.0018061 Anteisoheptadecanoyllipoteichoic acid (n=24), linked, glucose substituted + 0.26756 L-alanine + 0.0079397 S-Adenosyl-L-methionine + 0.1934 L-arginine + 0.14833 L-asparagine + 0.14833 L-aspartate + 41.2914 ATP + 0.0079397 calcium(2+) + 0.0079397 Chloride + 0.0085871 cardiolipin (tetraoctadecanoyl, n-C18:0) + 0.0085871 cardiolipin (14-methyl-hexadecanoyl, anteiso-C17) + 0.0085871 cardiolipin (15-methyl-hexadecanoyl, iso-C17) + 0.0079397 CoA + 0.0079397 Co2+ + 0.026124 CTP + 0.0079397 Cu2+ + 0.056954 L-cysteine + 0.016233 dATP + 0.010643 dCTP + 0.010643 dGTP + DNA replication + 0.016233 dTTP + 0.0079397 FAD + 0.0079397 Fe2+ + 0.0079397 Fe3+ + 0.261 L-glutamine + 0.261 L-glutamate + 0.40933 Glycine + 0.0018061 glycerol teichoic acid (n=45), linked, unsubstituted + 0.0018061 glycerol teichoic acid (n=45), linked, D-ala substituted + 0.0018061 glycerol teichoic acid (n=45), linked, glucose substituted + 0.0079397 Reduced glutathione + 0.042403 GTP + 41.257 H+ + 0.081948 L-histidine + 0.0018061 Isoheptadecanoyllipoteichoic acid (n=24), linked, unsubstituted + 0.0018061 Isoheptadecanoyllipoteichoic acid (n=24), linked, N-acetyl-D-glucosamine + 0.0018061 Isoheptadecanoyllipoteichoic acid (n=24), linked, D-alanine substituted + 0.0018061 Isoheptadecanoyllipoteichoic acid (n=24), linked, glucose substituted + 0.27043 L-isoleucine + 0.0079397 potassium + 0.34746 L-leucine + 0.3237 L-lysine + 0.1135 L-methionine + 0.0079397 magnesium + 0.0079397 Mn2+ + 0.0079397 Menaquinone 8 + 0.0079397 NAD+ + 0.0079397 NADP+ + 0.0085871 phosphatidylethanolamine (dioctadecanoyl, n-C18:0) + 0.0085871 Phosphatidylethanolamine (14-methyl-hexadecanoyl, anteiso-C17) + 0.0085871 Phosphatidylethanolamine (15-methyl-hexadecanoyl, iso-C17) + 0.0085871 Phosphatidylglycerol (dioctadecanoyl, n-C18:0) + 0.0085871 Phosphatidylglycerol (14-methyl-hexadecanoyl, anteiso-C17) + 0.0085871 Phosphatidylglycerol (15-methyl-hexadecanoyl, iso-C17) + 0.17619 L-phenylalanine + 0.0079397 Protoheme + 0.16103 L-proline + Protein biosynthesis + 0.0079397 Putrescine + 0.0079397 Pyridoxal 5-phosphate + 0.0079397 Ubiquinone-8 + 0.0079397 Riboflavin + RNA transcription + 0.21675 L-serine + 0.0079397 Siroheme + 0.0079397 sulfate + 0.0079397 Spermidine + 0.0018061 Stearoyllipoteichoic acid (n=24), linked, unsubstituted + 0.0018061 Stearoyllipoteichoic acid (n=24), linked, N-acetyl-D-glucosamine + 0.0018061 Stearoyllipoteichoic acid (n=24), linked, D-alanine substituted + 0.0018061 Stearoyllipoteichoic acid (n=24), linked, glucose substituted + 0.0018061 minor teichoic acid (acetylgalactosamine glucose phosphate, n=30) + 0.0079397 5,6,7,8-Tetrahydrofolate + 0.0079397 Thiamine diphosphate + 0.18684 L-threonine + 0.054496 L-tryptophan + 0.11104 L-tyrosine + 0.0018061 Undecaprenyl diphosphate + 0.028225 UTP + 0.30772 L-valine + 0.0079397 Zinc -> 0.0072242 Peptidoglycan polymer (n-1 subunits) + 41.257 ADP + 0.0079397 apoprotein + Produced biomass + 0.0079397 Cobinamide + 0.0079397 5,6-Dimethylbenzimidazole + 45.354 H2O + 41.2491 phosphate + 0.1849 Diphosphate | cytosol | - | - | -
TMAOR2: Trimethylamine N-oxide reductase (demethylmenaquinol 8) | 2-Demethylmenaquinol 8 + H+ + Trimethylamine N-oxide -> 2-Demethylmenaquinone 8 + H2O + trimethylamine | cytosol | 1.6.6.9 | - | -